Pathway: beta-Alanine metabolism - Sinorhizobium fredii NGR234
KEGG pathway rhi00410
Organism: Sinorhizobium fredii NGR234 (Prokaryotes > Bacteria > Alphaproteobacteria > Sinorhizobium)
Derived from the reference map by orthology, which does not show that the pathway is active here.
Class: Metabolism > Metabolism of other amino acids

Pyrimidine degradation, uracil => beta-alanine, thymine => 3-aminoisobutanoate (module M00046, complete in this genome):
Step 1: Uracil <=> 5,6-Dihydrouracil. 5,6-Dihydrouracil + NAD+ <=> Uracil + NADH + H+ (R00977, EC 1.3.1.1). Catalysed by dihydropyrimidine dehydrogenase (NAD+) subunit PreT: gltB2 (NGR_c24760); dihydropyrimidine dehydrogenase (NAD+) subunit PreA: NGR_c24770.
Step 2: 5,6-Dihydrouracil <=> 3-Ureidopropionate. 5,6-Dihydrouracil + H2O <=> 3-Ureidopropionate (R02269, EC 3.5.2.2). Catalysed by dihydropyrimidinase: dht (NGR_c24840).
Step 3: 3-Ureidopropionate <=> beta-Alanine. 3-Ureidopropionate + H2O <=> beta-Alanine + CO2 + Ammonia (R00905, EC 3.5.1.6). Catalysed by beta-ureidopropionase / N-carbamoyl-L-amino-acid hydrolase: amaB (NGR_c24830).
Step 4: New starting compound: Thymine => (R)-5,6-Dihydrothymine. (R)-5,6-Dihydrothymine + NAD+ <=> Thymine + NADH + H+ (R11026, EC 1.3.1.1). Catalysed by dihydropyrimidine dehydrogenase (NAD+) subunit PreT: gltB2; dihydropyrimidine dehydrogenase (NAD+) subunit PreA: NGR_c24770.
Step 5: (R)-5,6-Dihydrothymine => (R)-3-Ureidoisobutyrate. (R)-5,6-Dihydrothymine + H2O <=> (R)-3-Ureidoisobutyrate (R03055, EC 3.5.2.2). Catalysed by dihydropyrimidinase: dht.
Step 6: (R)-3-Ureidoisobutyrate => (R)-3-Amino-2-methylpropanoate. (R)-3-Ureidoisobutyrate + H2O <=> (R)-3-Amino-2-methylpropanoate + CO2 + Ammonia (R04666, EC 3.5.1.6). Catalysed by beta-ureidopropionase / N-carbamoyl-L-amino-acid hydrolase: amaB.

Further reactions:
* Propenoyl-CoA <=> 3-Hydroxypropionyl-CoA. 3-Hydroxypropionyl-CoA <=> Propenoyl-CoA + H2O (R03045, EC 4.2.1.17). Catalysed by enoyl-CoA hydratase: NGR_c37150; 3-hydroxyacyl-CoA dehydrogenase / enoyl-CoA hydratase / 3-hydroxybutyryl-CoA epimerase: fadB (NGR_c01670).
* 3-Oxopropanoate => Acetyl-CoA. 3-Oxopropanoate + CoA + NAD+ <=> Acetyl-CoA + CO2 + NADH + H+ (R00705, EC 1.2.1.18, 1.2.1.27). Catalysed by malonate-semialdehyde dehydrogenase (acetylating) / methylmalonate-semialdehyde dehydrogenase: NGR_c03390.
* 3-Oxopropanoate => Acetyl-CoA. 3-Oxopropanoate + CoA + NADP+ <=> Acetyl-CoA + CO2 + NADPH + H+ (R00706, EC 1.2.1.18). Catalysed by malonate-semialdehyde dehydrogenase (acetylating) / methylmalonate-semialdehyde dehydrogenase: NGR_c03390.
* 3-Oxopropanoate <=> beta-Alanine. L-Alanine + 3-Oxopropanoate <=> Pyruvate + beta-Alanine (R00907, EC 2.6.1.18). Catalysed by beta-alanine--pyruvate transaminase: NGR_c23690, NGR_c32980, NGR_b16510.
* beta-Alanine <=> 3-Oxopropanoate. beta-Alanine + 2-Oxoglutarate <=> 3-Oxopropanoate + L-Glutamate (R00908, EC 2.6.1.19). Catalysed by 4-aminobutyrate aminotransferase: NGR_b13670.
* beta-Alanine => Pantothenate. ATP + (R)-Pantoate + beta-Alanine <=> AMP + Diphosphate + Pantothenate (R02473, EC 6.3.2.1). Catalysed by pantoate--beta-alanine ligase: panC (NGR_c20950).
* L-Aspartate => beta-Alanine. L-Aspartate <=> beta-Alanine + CO2 (R00489, EC 4.1.1.11). Catalysed by aspartate 1-decarboxylase: panD (NGR_b12520).
* Malonyl-CoA => Acetyl-CoA. Malonyl-CoA <=> Acetyl-CoA + CO2 (R00233, EC 4.1.1.9). Catalysed by malonyl-CoA decarboxylase: NGR_b02860.
* 3-Aminopropanal => beta-Alanine. 3-Aminopropanal + NAD+ + H2O <=> beta-Alanine + NADH + H+ (R00904, EC 1.2.1.3). Catalysed by aldehyde dehydrogenase (NAD+): NGR_b12880, NGR_b06430, NGR_b06360, NGR_b06980, NGR_c25410.
* 4-Aminobutyraldehyde => 4-Aminobutanoate. 4-Aminobutyraldehyde + NAD+ + H2O <=> 4-Aminobutanoate + NADH + H+ (R02549, EC 1.2.1.19, 1.2.1.3). Catalysed by aldehyde dehydrogenase (NAD+): NGR_b12880, NGR_b06430, NGR_b06360, NGR_b06980, NGR_c25410; aminobutyraldehyde dehydrogenase: NGR_c21730.

Modules complete in this genome:
* Pyrimidine degradation, uracil => beta-alanine, thymine => 3-aminoisobutanoate (M00046)
